One subsystem of 1496.2542.PATRIC.KEGGprot.bhi (csbl/cdifficile_diet_interactions), a genome-scale metabolic model of an organism or community that the file does not name: 15 reactions and 27 genes.
The model file names no subsystems; reactions are grouped by the subsystem or pathway that their identifiers have in BiGG, VMH, KEGG or MetaCyc, so a group may be only a fragment of its pathway.
The model names genes by KEGG entries, such as cdf:CD630_15490. These are probably homologs, not this organism's own genes.

1. Tyrosine Transaminase, EC 2.6.1.1, 2.6.1.5, 2.6.1.57
   2-Oxoglutarate + L-Tyrosine <-> L-Glutamate + p-hydroxyphenylpyruvate  (cytosol)
   Genes: cdf:CD630_15490 or mdv:C5Q96_00430 or cdf:CD630_13390 or cdc:CD196_2064 or cdf:CD630_01070 or tep:TepRe1_2041 or pdc:CDIF630_03092 or cdc:CD196_2223

2. 4-Hydroxyphenylpyruvate-Dioxygenase-Rxn.E, EC 1.13.11.27
   O2 + p-hydroxyphenylpyruvate -> Homogentisate + CO2  (cytosol)
   Genes: eta:ETA_15010

3. RXN-2562, EC 2.1.1.95
   S-Adenosyl-L-methionine + delta-Tocopherol -> S-Adenosyl-homocysteine + beta-Tocopherol + H+  (cytosol)
   Genes: syp:SYNPCC7002_A1791 or plp:Ple7327_2620

4. R08774, EC 2.1.1.201
   2-Polyprenyl-6-methoxy-1,4-benzoquinone + S-Adenosyl-L-methionine <-> 2-Polyprenyl-3-methyl-6-methoxy-1,4-benzoquinone + S-Adenosyl-homocysteine + H+  (cytosol)
   Genes: ppac:PAP_00210 or abat:CFX1CAM_1193 or sali:L593_04045

5. S-Adenosyl-L-Methione:Demethylmenaquinone Methyltransferase, EC 2.1.1.163
   2dmmq7 + S-Adenosyl-L-methionine <-> mql7 + S-Adenosyl-homocysteine + H+  (cytosol)
   Genes: ppac:PAP_00210 or abat:CFX1CAM_1193 or sali:L593_04045

6. S-adenosyl-L-methione:demethylmenaquinol methyltransferase, EC 2.1.1.163
   Demethylmenaquinol + S-Adenosyl-L-methionine <-> Menaquinol + S-Adenosyl-homocysteine + H+  (cytosol)
   Genes: ppac:PAP_00210 or abat:CFX1CAM_1193 or sali:L593_04045

7. R05614, EC 2.1.1.64
   2-Octaprenyl-3-methyl-5-hydroxy-6-methoxy-1,4-benzoquinone + S-Adenosyl-L-methionine <-> Ubiquinone-8 + S-Adenosyl-homocysteine + 3 H+  (cytosol)
   Genes: caci:CLOAM1842 or dmz:X794_02625 or bsaf:BSL056_18985 or abao:BEQ56_10890

8. S-Adenosyl-L-Methionine:3-(All-Trans-Octaprenyl)Benzene-1,2-Diol 2-O-Methyltransferase, EC 2.1.1.222
   2-Octaprenyl-6-hydroxyphenol + S-Adenosyl-L-methionine <-> 2-Octaprenyl-6-methoxyphenol + S-Adenosyl-homocysteine + H+  (cytosol)
   Genes: caci:CLOAM1842 or dmz:X794_02625 or bsaf:BSL056_18985 or abao:BEQ56_10890

9. S-Adenosyl-L-Methionine:3-Polyprenylcatechol 1-O-Methyltransferase;, EC 2.1.1.-, 2.1.1.222
   3-Polyprenylcatechol + S-Adenosyl-L-methionine <-> 2-Polyprenyl-6-methoxyphenol + S-Adenosyl-homocysteine + H+  (cytosol)
   Genes: caci:CLOAM1842 or dmz:X794_02625 or bsaf:BSL056_18985 or abao:BEQ56_10890

10. R08781, EC 2.1.1.114, 2.1.1.64
   2-Polyprenyl-3-methyl-5-hydroxy-6-methoxy-1,4-benzoquinone + S-Adenosyl-L-methionine <-> S-Adenosyl-homocysteine + Q  (cytosol)
   Genes: caci:CLOAM1842 or dmz:X794_02625 or bsaf:BSL056_18985 or abao:BEQ56_10890

11. Nadh:Menaquinone Oxidoreductase, EC 1.6.5.2
   NADH + H+ + mql7 <-> NAD + Menaquinol  (cytosol)
   Genes: rpj:N234_36945 or cdc:CD196_1330 or dwd:DSCW_49790 or dto:TOL2_C35980 or dat:HRM2_16600 or mhi:Mhar_2273 or bbp:BBPR_1114 or cdf:CD630_08100

12. S-adenosyl-L-methionine:gamma-tocopherol 5-O-methyltransferase, EC 2.1.1.95
   gamma-Tocopherol + S-Adenosyl-L-methionine -> Vitamin E + S-Adenosyl-homocysteine + H+  (cytosol)
   Genes: syp:SYNPCC7002_A1791 or plp:Ple7327_2620

13. rxn03397_c, EC 2.1.1.201
   2-Octaprenyl-6-methoxy-1,4-benzoquinone + S-Adenosyl-L-methionine -> 2-Octaprenyl-3-methyl-6-methoxy-1,4-benzoquinone + S-Adenosyl-homocysteine + H+  (cytosol)
   Genes: ppac:PAP_00210 or abat:CFX1CAM_1193 or sali:L593_04045

14. rxn04674, EC 2.1.1.163
   Demethylphylloquinone + S-Adenosyl-L-methionine -> Vitamin K1 + S-Adenosyl-homocysteine + H+  (cytosol)
   Genes: ppac:PAP_00210 or abat:CFX1CAM_1193 or sali:L593_04045

15. 4-hydroxy-3-polyprenylbenzoate carboxy-lyase, EC 4.1.1.-
   2-Polyprenylphenol + CO2 <-> 4-Hydroxy-3-polyprenylbenzoate + H+  (cytosol)
   Genes: din:Selin_2041

Subsystem: Ubiquinone and other terpenoid-quinone biosynthesis